Bacteroides_thetaiotaomicron_VPI_5482&Escherichia_coli_str_K_12_substr_MG1655 (Aruldoss-Immanuel/Community_model): Exchange/demand reaction (part 5 of 6)
Organism: Bacteroides thetaiotaomicron
1800 reactions and 206 genes.

reaction | equation | compartment | EC | gene rule | PMID
EX_gal1b3acgal(e)_org1: Beta-1,3-Galactose-N-acetylgalactosamine exchange | Beta-1,3-Galactose-N-acetylgalactosamine [e org1] ⇌ Beta-1,3-Galactose-N-acetylgalactosamine [community] | several | - | exchange_reaction_org1 | -
EX_gal1b3acgal(e)_org2: Beta-1,3-Galactose-N-acetylgalactosamine exchange | Beta-1,3-Galactose-N-acetylgalactosamine [e org2] ⇌ Beta-1,3-Galactose-N-acetylgalactosamine [community] | several | - | exchange_reaction_org2 | -
EX_galt(e)_org1: Galactitol exchange | galactitol [e org1] ⇌ galactitol [community] | several | - | - | -
EX_galt(e)_org2: Galactitol exchange | galactitol [e org2] ⇌ galactitol [community] | several | - | - | -
EX_galur(e)_org1: D-Galacturonate exchange | D-Galacturonate [e org1] ⇌ D-Galacturonate [community] | several | - | - | -
EX_galur(e)_org2: D-Galacturonate exchange | D-Galacturonate [e org2] ⇌ D-Galacturonate [community] | several | - | - | -
EX_gam(e)_org1: exchange reaction for D-Glucosamine | D-Glucosamine [e org1] ⇌ D-Glucosamine [community] | several | - | - | -
EX_gam26s(e)_org1: Glucosamine 2,6-sulfate exchange | Glucosamine 2,6-sulfate [e org1] ⇌ Glucosamine 2,6-sulfate [community] | several | - | - | -
EX_gbbtn(e)_org1: gamma-butyrobetaine exchange | gamma-butyrobetaine [e org1] ⇌ gamma-butyrobetaine [community] | several | - | - | -
EX_gbbtn(e)_org2: gamma-butyrobetaine exchange | gamma-butyrobetaine [e org2] ⇌ gamma-butyrobetaine [community] | several | - | - | -
EX_gcald(e)_org1: Glycolaldehyde exchange | glycolaldehyde [e org1] ⇌ glycolaldehyde [community] | several | - | - | -
EX_gcald(e)_org2: Glycolaldehyde exchange | glycolaldehyde [e org2] ⇌ glycolaldehyde [community] | several | - | - | -
EX_glc_D(e)_org1: D-Glucose exchange | D-glucose [e org1] ⇌ D-glucose [community] | several | - | - | -
EX_glc_D(e)_org2: D-Glucose exchange | D-glucose [e org2] ⇌ D-glucose [community] | several | - | - | -
EX_glcur(e)_org1: D-glucuronate exchange | D-glucuronate [e org1] ⇌ D-glucuronate [community] | several | - | - | -
EX_glcur(e)_org2: D-glucuronate exchange | D-glucuronate [e org2] ⇌ D-glucuronate [community] | several | - | - | -
EX_glu_L(e)_org1: L-Glutamate exchange | L-glutamate(1-) [e org1] ⇌ L-glutamate(1-) [community] | several | - | - | -
EX_glu_L(e)_org2: L-Glutamate exchange | L-glutamate(1-) [e org2] ⇌ L-glutamate(1-) [community] | several | - | - | -
EX_glyb(e)_org1: Glycine betaine exchange | glycine betaine [e org1] ⇌ glycine betaine [community] | several | - | - | -
EX_glyb(e)_org2: Glycine betaine exchange | glycine betaine [e org2] ⇌ glycine betaine [community] | several | - | - | -
EX_glygn2(e)_org1: glycogen, structure 2 (glycogenin-1,6-{7[1,4-Glc], 4[1,4-Glc]}) exchange | glycogen, structure 2 (glycogenin-1,6-{7[1,4-Glc], 4[1,4-Glc]}) [e org1] ⇌ glycogen, structure 2 (glycogenin-1,6-{7[1,4-Glc], 4[1,4-Glc]}) [community] | several | - | - | -
EX_glygn4(e)_org1: exchange reaction for glycogen, structure 4 (glycogenin-1,6-{2[1,4-Glc], [1,4-Glc]}) | glycogen, structure 4 (glycogenin-1,6-{2[1,4-Glc], [1,4-Glc]}) [e org1] ⇌ glycogen, structure 4 (glycogenin-1,6-{2[1,4-Glc], [1,4-Glc]}) [community] | several | - | - | -
EX_glygn5(e)_org1: exchange reaction for glycogen, structure 5 (glycogenin-2[1,4-Glc]) | glycogen, structure 5 (glycogenin-2[1,4-Glc]) [e org1] ⇌ glycogen, structure 5 (glycogenin-2[1,4-Glc]) [community] | several | - | - | -
EX_gncore1(e)_org1: gncore1 (mucin O-glycan) exchange | GlcNAc-alpha-1,4-Core 1 [e org1] ⇌ GlcNAc-alpha-1,4-Core 1 [community] | several | - | exchange_reaction_org1 | -
EX_gncore1_rl(e)_org1: released GlcNAc-alpha-1,4-Core 1 exchange | released GlcNAc-alpha-1,4-Core 1 [e org1] ⇌ released GlcNAc-alpha-1,4-Core 1 [community] | several | - | exchange_reaction_org1 | -
EX_gncore2(e)_org1: GlcNAc-alpha-1,4-Core 2 exchange | GlcNAc-alpha-1,4-Core 2 [e org1] ⇌ GlcNAc-alpha-1,4-Core 2 [community] | several | - | exchange_reaction_org1 | -
EX_gncore2_rl(e)_org1: released GlcNAc-alpha-1,4-Core 2 exchange | released GlcNAc-alpha-1,4-Core 2 [e org1] ⇌ released GlcNAc-alpha-1,4-Core 2 [community] | several | - | exchange_reaction_org1 | -
EX_gsn(e)_org1: exchange reaction for Guanosine | Guanosine [e org1] ⇌ Guanosine [community] | several | - | - | -
EX_gsn(e)_org2: exchange reaction for Guanosine | Guanosine [e org2] ⇌ Guanosine [community] | several | - | - | -
EX_h(e)_org1: exchange reaction for proton | H+ [e org1] ⇌ H+ [community] | several | - | exchange_reaction_org1 | -
EX_h2(e)_org1: H2 exchange | Hydrogen [e org1] ⇌ Hydrogen [community] | several | - | - | -
EX_h2(e)_org2: H2 exchange | Hydrogen [e org2] ⇌ Hydrogen [community] | several | - | - | -
EX_h2o(e)_org1: H2O exchange | H2O [e org1] ⇌ H2O [community] | several | - | exchange_reaction_org1 | -
EX_h2s(e)_org1: Hydrogen sulfide exchange | Hydrogen sulfide [e org1] ⇌ Hydrogen sulfide [community] | several | - | - | -
EX_h2s(e)_org2: Hydrogen sulfide exchange | Hydrogen sulfide [e org2] ⇌ Hydrogen sulfide [community] | several | - | - | -
EX_ha(e)_org1: hyaluronan exchange | hyaluronan [e org1] ⇌ hyaluronan [community] | several | - | - | -
EX_ha_deg1(e)_org1: hyaluronan degradation product 1 exchange | hyaluronan degradation product 1 [e org1] ⇌ hyaluronan degradation product 1 [community] | several | - | - | -
EX_ha_pre1(e)_org1: hyaluronan biosynthesis, precursor 1 exchange | hyaluronan biosynthesis, precursor 1 [e org1] ⇌ hyaluronan biosynthesis, precursor 1 [community] | several | - | - | -
EX_hdca(e)_org1: Hexadecanoate (n-C16:0) exchange | Hexadecanoate (n-C16:0) [e org1] ⇌ Hexadecanoate (n-C16:0) [community] | several | - | - | -
EX_hdca(e)_org2: Hexadecanoate (n-C16:0) exchange | Hexadecanoate (n-C16:0) [e org2] ⇌ Hexadecanoate (n-C16:0) [community] | several | - | - | -
EX_hg2(e)_org1: Hg2+ exchange | Hg2+ [e org1] ⇌ Hg2+ [community] | several | - | - | -
EX_hg2(e)_org2: Hg2+ exchange | Hg2+ [e org2] ⇌ Hg2+ [community] | several | - | - | -
EX_homogal(e)_org1: Homogalacturonan exchange | Homogalacturonan, 100 galacturonate residues. Assumed to be methylated/ acetylated in every 5th residue. Citrus HG consists of 7... <Preview truncated at 128 characters> [e org1] ⇌ Homogalacturonan, 100 galacturonate residues. Assumed to be methylated/ acetylated in every 5th residue. Citrus HG consists of 7... <Preview truncated at 128 characters> [community] | several | - | - | -
EX_hspg(e)_org1: heparan sulfate proteoglycan exchange | heparan sulfate proteoglycan [e org1] ⇌ heparan sulfate proteoglycan [community] | several | - | - | -
EX_hspg_degr_1(e)_org1: heparan sulfate proteoglycan degradation product 1 exchange | Product 1 HEPARL1_e, IdoA-GlcN2,6diS-GlcA-GlcN2,3,6triS [e org1] ⇌ Product 1 HEPARL1_e, IdoA-GlcN2,6diS-GlcA-GlcN2,3,6triS [community] | several | - | - | -
EX_hspg_degr_10(e)_org1: heparan sulfate proteoglycan degradation product 10 exchange | Product AS3TASE_HS2, GlcN2S-IdoA-GlcNAc-GlcA-Gal-Gal-Xyl-L-Ser (protein) [e org1] ⇌ Product AS3TASE_HS2, GlcN2S-IdoA-GlcNAc-GlcA-Gal-Gal-Xyl-L-Ser (protein) [community] | several | - | - | -
EX_hspg_degr_11(e)_org1: heparan sulfate proteoglycan degradation product 11 exchange | Product GAM2STASE_HS3, GlcN-IdoA-GlcNAc-GlcA-Gal-Gal-Xyl-L-Ser (protein) [e org1] ⇌ Product GAM2STASE_HS3, GlcN-IdoA-GlcNAc-GlcA-Gal-Gal-Xyl-L-Ser (protein) [community] | several | - | - | -
EX_hspg_degr_12(e)_org1: heparan sulfate proteoglycan degradation product 12 exchange | Product GLCNACASE_HS2, GlcA-GlcNAc-IdoA-Gal-Gal-Xyl-L-Ser (protein) [e org1] ⇌ Product GLCNACASE_HS2, GlcA-GlcNAc-IdoA-Gal-Gal-Xyl-L-Ser (protein) [community] | several | - | - | -
EX_hspg_degr_13(e)_org1: heparan sulfate proteoglycan degradation product 13 exchange | Product GLCAASE_HS, GlcNAc-IdoA-Gal-Gal-Xyl-L-Ser (protein) [e org1] ⇌ Product GLCAASE_HS, GlcNAc-IdoA-Gal-Gal-Xyl-L-Ser (protein) [community] | several | - | - | -
EX_hspg_degr_14(e)_org1: heparan sulfate proteoglycan degradation product 14 exchange | Product GLCNACASE_HS3, IdoA-Gal-Gal-Xyl-L-Ser (protein) [e org1] ⇌ Product GLCNACASE_HS3, IdoA-Gal-Gal-Xyl-L-Ser (protein) [community] | several | - | - | -
EX_hspg_degr_15(e)_org1: heparan sulfate proteoglycan degradation product 15 exchange | Product IDOURASE_HS3, Gal-Gal-Xyl-L-Ser (protein) [e org1] ⇌ Product IDOURASE_HS3, Gal-Gal-Xyl-L-Ser (protein) [community] | several | - | - | -
EX_hspg_degr_2(e)_org1: heparan sulfate proteoglycan degradation product 2 exchange | Product 2 HEPARL1_e, IdoA2S-GlcN2,6diS-IdoA2S-GlcNAc3S-GlcA-Gal-Gal-Xyl-L-Ser (protein) [e org1] ⇌ Product 2 HEPARL1_e, IdoA2S-GlcN2,6diS-IdoA2S-GlcNAc3S-GlcA-Gal-Gal-Xyl-L-Ser (protein) [community] | several | - | - | -
EX_hspg_degr_3(e)_org1: heparan sulfate proteoglycan degradation product 3 exchange | Product IDOURASE_HS1, GlcN2,6diS-GlcA-GlcN2,3,6triS [e org1] ⇌ Product IDOURASE_HS1, GlcN2,6diS-GlcA-GlcN2,3,6triS [community] | several | - | - | -
EX_hspg_degr_4(e)_org1: heparan sulfate proteoglycan degradation product 4 exchange | Product AS6TASE_HS1, GlcN2S-GlcA-GlcN2,3diS [e org1] ⇌ Product AS6TASE_HS1, GlcN2S-GlcA-GlcN2,3diS [community] | several | - | - | -
EX_hspg_degr_5(e)_org1: heparan sulfate proteoglycan degradation product 5 exchange | Product AS3TASE_HS1, GlcN2S-GlcA-GlcN2S [e org1] ⇌ Product AS3TASE_HS1, GlcN2S-GlcA-GlcN2S [community] | several | - | - | -
EX_hspg_degr_6(e)_org1: heparan sulfate proteoglycan degradation product 6 exchange | Product GAM2STASE_HS2, GlcN-GlcA-GlcN [e org1] ⇌ Product GAM2STASE_HS2, GlcN-GlcA-GlcN [community] | several | - | - | -
EX_hspg_degr_7(e)_org1: heparan sulfate proteoglycan degradation product 7 exchange | Product IS2TASE_HS1, IdoA-GlcN2,6diS-IdoA-GlcNAc3S-GlcA-Gal-Gal-Xyl-L-Ser (protein) [e org1] ⇌ Product IS2TASE_HS1, IdoA-GlcN2,6diS-IdoA-GlcNAc3S-GlcA-Gal-Gal-Xyl-L-Ser (protein) [community] | several | - | - | -
EX_hspg_degr_8(e)_org1: heparan sulfate proteoglycan degradation product 8 exchange | Product IDOURASE_HS2, GlcN2,6diS-IdoA-GlcNAc3S-GlcA-Gal-Gal-Xyl-L-Ser (protein) [e org1] ⇌ Product IDOURASE_HS2, GlcN2,6diS-IdoA-GlcNAc3S-GlcA-Gal-Gal-Xyl-L-Ser (protein) [community] | several | - | - | -
EX_hspg_degr_9(e)_org1: heparan sulfate proteoglycan degradation product 9 exchange | Product AS6TASE_HS2, GlcN2S-IdoA-GlcNAc3S-GlcA-Gal-Gal-Xyl-L-Ser (protein) [e org1] ⇌ Product AS6TASE_HS2, GlcN2S-IdoA-GlcNAc3S-GlcA-Gal-Gal-Xyl-L-Ser (protein) [community] | several | - | - | -
EX_hspg_rest(e)_org1: hspg_undegradable_rest exchange | Undegradable product GALASE_HS, Xyl-L-Ser (protein) [e org1] ⇌ Undegradable product GALASE_HS, Xyl-L-Ser (protein) [community] | several | - | - | -
EX_idour(e)_org1: Exchange of L-iduronate | L-iduronate [e org1] ⇌ L-iduronate [community] | several | - | - | -
EX_ind3ac(e)_org1: Indole-3-acetate exchange | indole-3-acetate [e org1] ⇌ indole-3-acetate [community] | several | - | - | -
EX_indole(e)_org1: Indole exchange | Indole [e org1] ⇌ Indole [community] | several | - | - | -
EX_indole(e)_org2: Indole exchange | Indole [e org2] ⇌ Indole [community] | several | - | - | -
EX_ins(e)_org1: Inosine exchange | Inosine [e org1] ⇌ Inosine [community] | several | - | - | -
EX_ins(e)_org2: Inosine exchange | Inosine [e org2] ⇌ Inosine [community] | several | - | - | -
EX_inulin(e)_org1: Inulin exchange | Chicory inulin, 30 monosaccharide units (29 fru, 1 glc) on average [e org1] ⇌ Chicory inulin, 30 monosaccharide units (29 fru, 1 glc) on average [community] | several | - | - | -
EX_isobut(e)_org1: Isobutyrate exchange | Isobutyrate, 2-Methylpropanoate [e org1] ⇌ Isobutyrate, 2-Methylpropanoate [community] | several | - | - | -
EX_isocapr(e)_org1: Isocaproate exchange | Isocaproate [e org1] ⇌ Isocaproate [community] | several | - | - | -
EX_isoval(e)_org1: Isovalerate exchange | Isovalerate, 3-Methylbutanoate [e org1] ⇌ Isovalerate, 3-Methylbutanoate [community] | several | - | - | -
EX_k(e)_org1: K+ exchange | potassium [e org1] ⇌ potassium [community] | several | - | - | -
EX_k(e)_org2: K+ exchange | potassium [e org2] ⇌ potassium [community] | several | - | - | -
EX_kdo(e)_org1: 3-Deoxy-D-manno-2-octulosonate exchange | 3-Deoxy-D-manno-2-octulosonate [e org1] ⇌ 3-Deoxy-D-manno-2-octulosonate [community] | several | - | - | -
EX_kesto(e)_org1: Kestose exchange | Kestose (2 fru, 1 glc inulin-type fructo-oligosaccharide) [e org1] ⇌ Kestose (2 fru, 1 glc inulin-type fructo-oligosaccharide) [community] | several | - | - | -
EX_kestopt(e)_org1: Kestopentaose exchange | Kestopentaose (4 fru, 1 glc inulin-type fructo-oligosaccharide) [e org1] ⇌ Kestopentaose (4 fru, 1 glc inulin-type fructo-oligosaccharide) [community] | several | - | - | -
EX_kestottr(e)_org1: Kestotetraose exchange | Kestotetraose (3 fru, 1 glc inulin-type fructo-oligosaccharide) [e org1] ⇌ Kestotetraose (3 fru, 1 glc inulin-type fructo-oligosaccharide) [community] | several | - | - | -
EX_lac_D(e)_org1: D-lactate exchange | (R)-lactate [e org1] ⇌ (R)-lactate [community] | several | - | - | -
EX_lac_D(e)_org2: D-lactate exchange | (R)-lactate [e org2] ⇌ (R)-lactate [community] | several | - | - | -
EX_lac_L(e)_org1: L-Lactate exchange | (S)-lactate [e org1] ⇌ (S)-lactate [community] | several | - | exchange_reaction_org1 | -
EX_lac_L(e)_org2: L-Lactate exchange | (S)-lactate [e org2] ⇌ (S)-lactate [community] | several | - | exchange_reaction_org2 | -
EX_lcts(e)_org1: Lactose exchange | Lactose [e org1] ⇌ Lactose [community] | several | - | - | -
EX_lcts(e)_org2: Lactose exchange | Lactose [e org2] ⇌ Lactose [community] | several | - | - | -
EX_leu_L(e)_org1: L-Leucine exchange | L-leucine [e org1] ⇌ L-leucine [community] | several | - | - | -
EX_leu_L(e)_org2: L-Leucine exchange | L-leucine [e org2] ⇌ L-leucine [community] | several | - | - | -
EX_levan1000(e)_org1: Levan exchange | Levan, 1000 fructose units [e org1] ⇌ Levan, 1000 fructose units [community] | several | - | - | -
EX_levanb(e)_org1: Levanbiose exchange | Levanbiose [e org1] ⇌ Levanbiose [community] | several | - | - | -
EX_levanttr(e)_org1: Levantriose exchange | Levantriose [e org1] ⇌ Levantriose [community] | several | - | - | -
EX_levantttr(e)_org1: Levantetraose exchange | Levantetraose [e org1] ⇌ Levantetraose [community] | several | - | - | -
EX_lys_L(e)_org1: L-Lysine exchange | L-lysinium(1+) [e org1] ⇌ L-lysinium(1+) [community] | several | - | - | -
EX_lys_L(e)_org2: L-Lysine exchange | L-lysinium(1+) [e org2] ⇌ L-lysinium(1+) [community] | several | - | - | -
EX_malt(e)_org1: Maltose exchange | Maltose [e org1] ⇌ Maltose [community] | several | - | - | -
EX_malt(e)_org2: Maltose exchange | Maltose [e org2] ⇌ Maltose [community] | several | - | - | -
EX_malttr(e)_org1: Maltotriose exchange | maltotriose [e org1] ⇌ maltotriose [community] | several | - | - | -
EX_malttr(e)_org2: Maltotriose exchange | maltotriose [e org2] ⇌ maltotriose [community] | several | - | - | -
EX_man(e)_org1: exchange reaction for D-Mannose | D-Mannose [e org1] ⇌ D-Mannose [community] | several | - | - | -
EX_man(e)_org2: exchange reaction for D-Mannose | D-Mannose [e org2] ⇌ D-Mannose [community] | several | - | - | -
EX_mannan(e)_org1: Yeast mannan exchange | Alpha-mannan, yeast, has a MW of about 25000 (PMID: 5461381), equals ~ 140 mannose units. ID according to iMM904 [e org1] ⇌ Alpha-mannan, yeast, has a MW of about 25000 (PMID: 5461381), equals ~ 140 mannose units. ID according to iMM904 [community] | several | - | - | -
EX_mantr(e)_org1: Mannotriose exchange | mannotriose (beta-1,4) [e org1] ⇌ mannotriose (beta-1,4) [community] | several | - | - | -
EX_mantr(e)_org2: Mannotriose exchange | mannotriose (beta-1,4) [e org2] ⇌ mannotriose (beta-1,4) [community] | several | - | - | -
EX_melib(e)_org1: Melibiose exchange | Melibiose [e org1] ⇌ Melibiose [community] | several | - | - | -
EX_melib(e)_org2: Melibiose exchange | Melibiose [e org2] ⇌ Melibiose [community] | several | - | - | -
EX_meoh(e)_org1: methanol exchange | methanol [e org1] ⇌ methanol [community] | several | - | - | -
EX_mg2(e)_org1: Mg exchange | magnesium [e org1] ⇌ magnesium [community] | several | - | - | -
EX_mg2(e)_org2: Mg exchange | magnesium [e org2] ⇌ magnesium [community] | several | - | - | -
EX_mn2(e)_org1: Mn2+ exchange | Mn2+ [e org1] ⇌ Mn2+ [community] | several | - | - | -
EX_mn2(e)_org2: Mn2+ exchange | Mn2+ [e org2] ⇌ Mn2+ [community] | several | - | - | -
EX_na1(e)_org1: exchange reaction for Sodium | Sodium [e org1] ⇌ Sodium [community] | several | - | exchange_reaction_org1 | -
EX_nac(e)_org1: Nicotinate exchange | Nicotinate [e org1] ⇌ Nicotinate [community] | several | - | - | -
EX_nac(e)_org2: Nicotinate exchange | Nicotinate [e org2] ⇌ Nicotinate [community] | several | - | - | -
EX_nh4(e)_org1: Ammonia exchange | Ammonium [e org1] ⇌ Ammonium [community] | several | - | - | -
EX_no2(e)_org1: Nitrite exchange | Nitrite [e org1] ⇌ Nitrite [community] | several | - | - | -
EX_no2(e)_org2: Nitrite exchange | Nitrite [e org2] ⇌ Nitrite [community] | several | - | - | -
EX_o2(e)_org1: exchange reaction for oxugen | O2 [e org1] ⇌ O2 [community] | several | - | - | -
EX_ocdca(e)_org1: echange reaction for octadecanoate (n-C18:0) | octadecanoate (n-C18:0) [e org1] ⇌ octadecanoate (n-C18:0) [community] | several | - | - | -
EX_ocdca(e)_org2: echange reaction for octadecanoate (n-C18:0) | octadecanoate (n-C18:0) [e org2] ⇌ octadecanoate (n-C18:0) [community] | several | - | - | -
EX_pac(e)_org1: Phenylacetic acid exchange | phenylacetate [e org1] ⇌ phenylacetate [community] | several | - | - | -
EX_pac(e)_org2: Phenylacetic acid exchange | phenylacetate [e org2] ⇌ phenylacetate [community] | several | - | - | -
EX_pb(e)_org1: Lead exchange | Lead [e org1] ⇌ Lead [community] | several | - | - | -
EX_pb(e)_org2: Lead exchange | Lead [e org2] ⇌ Lead [community] | several | - | - | -
EX_pect(e)_org1: exchange reaction for pectins | pectins [e org1] ⇌ pectins [community] | several | - | - | -
EX_pecticgal(e)_org1: Pectic galactan (potato) exchange | Pectic galactan (potato), gal: arab-L: rmn: galur = 78: 9: 4: 9 (www.megazyme.com). Assumed to consist of 100 sugars per macromo... <Preview truncated at 128 characters> [e org1] ⇌ Pectic galactan (potato), gal: arab-L: rmn: galur = 78: 9: 4: 9 (www.megazyme.com). Assumed to consist of 100 sugars per macromo... <Preview truncated at 128 characters> [community] | several | - | - | -
EX_phe_L(e)_org1: exchange reaction for L-phenylalanine | L-phenylalanine [e org1] ⇌ L-phenylalanine [community] | several | - | - | -
EX_phe_L(e)_org2: exchange reaction for L-phenylalanine | L-phenylalanine [e org2] ⇌ L-phenylalanine [community] | several | - | - | -
EX_pheme(e)_org1: exchange reaction for heme | Protoheme [e org1] ⇌ Protoheme [community] | several | - | - | -
EX_phenol(e)_org1: Phenol exchange | Phenol [e org1] ⇌ Phenol [community] | several | - | - | -
EX_pi(e)_org1: Phosphate exchange | phosphate [e org1] ⇌ phosphate [community] | several | - | - | -
EX_ppa(e)_org1: Propionate exchange | propionate [e org1] ⇌ propionate [community] | several | - | - | -
EX_ppa(e)_org2: Propionate exchange | propionate [e org2] ⇌ propionate [community] | several | - | - | -
EX_ppi(e)_org1: exchange reaction for ppi | Diphosphate [e org1] ⇌ Diphosphate [community] | several | - | - | -
EX_pro_L(e)_org1: L-Proline exchange | L-proline [e org1] ⇌ L-proline [community] | several | - | - | -
EX_pro_L(e)_org2: L-Proline exchange | L-proline [e org2] ⇌ L-proline [community] | several | - | - | -
EX_ptrc(e)_org1: Exchange of 1,4-butanediammonium | Putrescine [e org1] ⇌ Putrescine [community] | several | - | - | -
EX_ptrc(e)_org2: Exchange of 1,4-butanediammonium | Putrescine [e org2] ⇌ Putrescine [community] | several | - | - | -
EX_pullulan1200(e)_org1: Pullulan exchange | pullulan (n=1200 repeat units, alpha-1,4 and alph-1,6 bounds) [e org1] ⇌ pullulan (n=1200 repeat units, alpha-1,4 and alph-1,6 bounds) [community] | several | - | - | -
EX_pydam(e)_org1: exchange reaction for Pyridoxamine | Pyridoxamine [e org1] ⇌ Pyridoxamine [community] | several | - | 6666666.58896.peg.4456_org1 | -
EX_pydam(e)_org2: exchange reaction for Pyridoxamine | Pyridoxamine [e org2] ⇌ Pyridoxamine [community] | several | - | 511145.12.peg.1691_org2 or 511145.12.peg.2497_org2 | -
EX_pydx(e)_org1: exchange reaction for Pyridoxal | Pyridoxal [e org1] ⇌ Pyridoxal [community] | several | - | 6666666.58896.peg.4456_org1 | -
EX_pydx(e)_org2: exchange reaction for Pyridoxal | Pyridoxal [e org2] ⇌ Pyridoxal [community] | several | - | 511145.12.peg.1691_org2 or 511145.12.peg.2497_org2 | -
EX_pydxn(e)_org1: exchange reaction for Pyridoxine | Pyridoxine [e org1] ⇌ Pyridoxine [community] | several | - | 6666666.58896.peg.4456_org1 | -
EX_pydxn(e)_org2: exchange reaction for Pyridoxine | Pyridoxine [e org2] ⇌ Pyridoxine [community] | several | - | 511145.12.peg.1691_org2 or 511145.12.peg.2497_org2 | -
EX_q8(e)_org1: Ubiquinone-8 exchange | Ubiquinone-8 [e org1] ⇌ Ubiquinone-8 [community] | several | - | - | -
EX_raffin(e)_org1: Raffinose exchange | Raffinose [e org1] ⇌ Raffinose [community] | several | - | - | -
EX_rhamnogalurI(e)_org1: Rhamnogalacturonan I exchange | Potato rhamnogalacturonan I, MW assumed ~200000, 62 galur, 20 rmn, 12 gal, 3 arab-L, 1 xyl-D (www.megazyme.com, PMID: 16661590) [e org1] ⇌ Potato rhamnogalacturonan I, MW assumed ~200000, 62 galur, 20 rmn, 12 gal, 3 arab-L, 1 xyl-D (www.megazyme.com, PMID: 16661590) [community] | several | - | - | -
EX_rhamnogalurII(e)_org1: Rhamnogalacturonan II exchange | Wine rhamnogalacturonan II, MW ~ 5-10 kDa, 37% galur, 16% rmn, 3% fuc-L, 11% arab-L, 6% gal, 5% glcur, 4% 2omfuc, 3% 2omxyl, 6% ... <Preview truncated at 128 characters> [e org1] ⇌ Wine rhamnogalacturonan II, MW ~ 5-10 kDa, 37% galur, 16% rmn, 3% fuc-L, 11% arab-L, 6% gal, 5% glcur, 4% 2omfuc, 3% 2omxyl, 6% ... <Preview truncated at 128 characters> [community] | several | - | - | -
EX_rib_D(e)_org1: exchange reaction for ribose | D-ribose [e org1] ⇌ D-ribose [community] | several | - | - | -
EX_rib_D(e)_org2: exchange reaction for ribose | D-ribose [e org2] ⇌ D-ribose [community] | several | - | - | -
EX_rmn(e)_org1: L-Rhamnose exchange | L-Rhamnose [e org1] ⇌ L-Rhamnose [community] | several | - | - | -
EX_rmn(e)_org2: L-Rhamnose exchange | L-Rhamnose [e org2] ⇌ L-Rhamnose [community] | several | - | - | -
EX_sT_antigen(e)_org1: sT_antigen (mucin O-glycan) exchange | sialyl-T antigen [e org1] ⇌ sialyl-T antigen [community] | several | - | exchange_reaction_org1 | -
EX_sT_antigen_rl(e)_org1: released sialyl-Tn antigen exchange | released sialyl-Tn antigen [e org1] ⇌ released sialyl-Tn antigen [community] | several | - | exchange_reaction_org1 | -
EX_sTn_antigen(e)_org1: sialyl-Tn antigen exchange | sialyl-Tn antigen [e org1] ⇌ sialyl-Tn antigen [community] | several | - | exchange_reaction_org1 | -
EX_sTn_antigen(e)_org2: sialyl-Tn antigen exchange | sialyl-Tn antigen [e org2] ⇌ sialyl-Tn antigen [community] | several | - | exchange_reaction_org2 | -
EX_ser_L(e)_org1: exchange reaction for L-serine | L-serine [e org1] ⇌ L-serine [community] | several | - | - | -
EX_ser_L(e)_org2: exchange reaction for L-serine | L-serine [e org2] ⇌ L-serine [community] | several | - | - | -
EX_so4(e)_org1: Sulfate exchange | sulfate [e org1] ⇌ sulfate [community] | several | - | - | -
EX_so4(e)_org2: Sulfate exchange | sulfate [e org2] ⇌ sulfate [community] | several | - | - | -
EX_spmd(e)_org1: Exchange of spermidine(3+) | Spermidine [e org1] ⇌ Spermidine [community] | several | - | - | -
EX_spmd(e)_org2: Exchange of spermidine(3+) | Spermidine [e org2] ⇌ Spermidine [community] | several | - | - | -
EX_strch1(e)_org1: starch, structure 1 (1,6-{7[1,4-Glc], 4[1,4-Glc]}) exchange | starch, structure 1 (1,6-{7[1,4-Glc], 4[1,4-Glc]}) [e org1] ⇌ starch, structure 1 (1,6-{7[1,4-Glc], 4[1,4-Glc]}) [community] | several | - | - | -
EX_strch2(e)_org1: exchange reaction for starch, structure 2 (1,6-{2[1,4-Glc], [1,4-Glc]}) | starch, structure 2 (1,6-{2[1,4-Glc], [1,4-Glc]}) [e org1] ⇌ starch, structure 2 (1,6-{2[1,4-Glc], [1,4-Glc]}) [community] | several | - | - | -
EX_stys(e)_org1: Stachyose exchange | Stachyose [e org1] ⇌ Stachyose [community] | several | - | - | -
EX_succ(e)_org1: Succinate exchange | Succinate [e org1] ⇌ Succinate [community] | several | - | - | -
EX_succ(e)_org2: Succinate exchange | Succinate [e org2] ⇌ Succinate [community] | several | - | - | -
EX_sucr(e)_org1: Sucrose exchange | Sucrose [e org1] ⇌ Sucrose [community] | several | - | - | -
EX_sucr(e)_org2: Sucrose exchange | Sucrose [e org2] ⇌ Sucrose [community] | several | - | - | -
EX_thr_L(e)_org1: L-Threonine exchange | L-threonine [e org1] ⇌ L-threonine [community] | several | - | - | -
EX_thr_L(e)_org2: L-Threonine exchange | L-threonine [e org2] ⇌ L-threonine [community] | several | - | - | -
EX_thymd(e)_org1: Thymidine exchange | Thymidine [e org1] ⇌ Thymidine [community] | several | - | - | -
EX_thymd(e)_org2: Thymidine exchange | Thymidine [e org2] ⇌ Thymidine [community] | several | - | - | -
EX_tre(e)_org1: Trehalose exchange | Trehalose [e org1] ⇌ Trehalose [community] | several | - | - | -
EX_tre(e)_org2: Trehalose exchange | Trehalose [e org2] ⇌ Trehalose [community] | several | - | - | -
EX_trp_L(e)_org1: L-Tryptophan exchange | L-tryptophan [e org1] ⇌ L-tryptophan [community] | several | - | - | -
EX_trp_L(e)_org2: L-Tryptophan exchange | L-tryptophan [e org2] ⇌ L-tryptophan [community] | several | - | - | -
EX_ttdca(e)_org1: exchange reaction for tetradecanoate (n-C14:0) | tetradecanoate (n-C14:0) [e org1] ⇌ tetradecanoate (n-C14:0) [community] | several | - | - | -
EX_ttdca(e)_org2: exchange reaction for tetradecanoate (n-C14:0) | tetradecanoate (n-C14:0) [e org2] ⇌ tetradecanoate (n-C14:0) [community] | several | - | - | -
EX_ura(e)_org1: Uracil exchange | uracil [e org1] ⇌ uracil [community] | several | - | - | -
EX_ura(e)_org2: Uracil exchange | uracil [e org2] ⇌ uracil [community] | several | - | - | -
EX_uri(e)_org1: exchange reaction for Uridine | Uridine [e org1] ⇌ Uridine [community] | several | - | - | -
EX_uri(e)_org2: exchange reaction for Uridine | Uridine [e org2] ⇌ Uridine [community] | several | - | - | -
EX_val_L(e)_org1: L-Valine exchange | L-valine [e org1] ⇌ L-valine [community] | several | - | - | -
EX_val_L(e)_org2: L-Valine exchange | L-valine [e org2] ⇌ L-valine [community] | several | - | - | -
EX_xan(e)_org1: Ex_xan[e] | Xanthine [e org1] ⇌ Xanthine [community] | several | - | - | -
EX_xan(e)_org2: Ex_xan[e] | Xanthine [e org2] ⇌ Xanthine [community] | several | - | - | -
EX_xyl_D(e)_org1: D-Xylose exchange | aldehydo-D-xylose [e org1] ⇌ aldehydo-D-xylose [community] | several | - | - | -
EX_xyl_D(e)_org2: D-Xylose exchange | aldehydo-D-xylose [e org2] ⇌ aldehydo-D-xylose [community] | several | - | - | -
EX_zn2(e)_org1: Zinc exchange | Zinc [e org1] ⇌ Zinc [community] | several | - | - | -
EX_zn2(e)_org2: Zinc exchange | Zinc [e org2] ⇌ Zinc [community] | several | - | - | -
dreplication_org1: DNA replication | → DNA replication | c org1 | - | 6666666.58896.peg.945_org1 and 6666666.58896.peg.3664_org1 and 6666666.58896.peg.4189_org1 and 6666666.58896.peg.934_org1 and 6666666.58896.peg.2394_org1 and 6666666.58896.peg.1598_org1 and 6666666.58896.peg.4072_org1 and 6666666.58896.peg.3239_org1 and 6666666.58896.peg.3019_org1 and 6666666.58896.peg.2304_org1 and 6666666.58896.peg.1717_org1 and 6666666.58896.peg.691_org1 and 6666666.58896.peg.1451_org1 and 6666666.58896.peg.2943_org1 and 6666666.58896.peg.939_org1 and 6666666.58896.peg.3822_org1 | -
pbiosynthesis_org1: Protein biosynthesis | → Protein biosynthesis | c org1 | - | 6666666.58896.peg.2280_org1 and 6666666.58896.peg.2899_org1 and 6666666.58896.peg.2898_org1 and 6666666.58896.peg.2903_org1 and 6666666.58896.peg.2913_org1 and 6666666.58896.peg.2324_org1 and 6666666.58896.peg.3582_org1 and 6666666.58896.peg.2901_org1 and 6666666.58896.peg.2911_org1 and 6666666.58896.peg.2912_org1 and 6666666.58896.peg.1804_org1 and 6666666.58896.peg.4126_org1 and 6666666.58896.peg.444_org1 and 6666666.58896.peg.4118_org1 and (6666666.58896.peg.659_org1 or 6666666.58896.peg.4966_org1 or 6666666.58896.peg.4961_org1) and 6666666.58896.peg.4602_org1 and 6666666.58896.peg.2918_org1 and 6666666.58896.peg.2907_org1 and 6666666.58896.peg.3341_org1 and 6666666.58896.peg.4130_org1 and 6666666.58896.peg.2933_org1 and 6666666.58896.peg.2891_org1 and 6666666.58896.peg.1780_org1 and 6666666.58896.peg.3453_org1 and 6666666.58896.peg.1698_org1 and 6666666.58896.peg.2896_org1 and 6666666.58896.peg.4202_org1 and 6666666.58896.peg.917_org1 and 6666666.58896.peg.4128_org1 and 6666666.58896.peg.2910_org1 and 6666666.58896.peg.3957_org1 and 6666666.58896.peg.4129_org1 and 6666666.58896.peg.2924_org1 and 6666666.58896.peg.963_org1 and 6666666.58896.peg.446_org1 and 6666666.58896.peg.4087_org1 and 6666666.58896.peg.4600_org1 and 6666666.58896.peg.2892_org1 and 6666666.58896.peg.2914_org1 and 6666666.58896.peg.2325_org1 and (6666666.58896.peg.2906_org1 or 6666666.58896.peg.5_org1) and 6666666.58896.peg.2905_org1 and 6666666.58896.peg.852_org1 and 6666666.58896.peg.2919_org1 and 6666666.58896.peg.3129_org1 and 6666666.58896.peg.2909_org1 and 6666666.58896.peg.2904_org1 and 6666666.58896.peg.2900_org1 and 6666666.58896.peg.2897_org1 and 6666666.58896.peg.1964_org1 and 6666666.58896.peg.4255_org1 and 6666666.58896.peg.2939_org1 and 6666666.58896.peg.4642_org1 and 6666666.58896.peg.2925_org1 and 6666666.58896.peg.2902_org1 and 6666666.58896.peg.2977_org1 and 6666666.58896.peg.2915_org1 and 6666666.58896.peg.2908_org1 and 6666666.58896.peg.3665_org1 and 6666666.58896.peg.2890_org1 and 6666666.58896.peg.2323_org1 and 6666666.58896.peg.2923_org1 and 6666666.58896.peg.3021_org1 and 6666666.58896.peg.2916_org1 and 6666666.58896.peg.2664_org1 and 6666666.58896.peg.962_org1 and 6666666.58896.peg.1351_org1 and 6666666.58896.peg.2888_org1 and 6666666.58896.peg.4601_org1 | -
rtranscription_org1: RNA transcription | → RNA transcription | c org1 | - | 6666666.58896.peg.2113_org1 and 6666666.58896.peg.1396_org1 and 6666666.58896.peg.3450_org1 and 6666666.58896.peg.2889_org1 and 6666666.58896.peg.938_org1 and 6666666.58896.peg.2921_org1 and 6666666.58896.peg.3588_org1 and 6666666.58896.peg.2922_org1 and 6666666.58896.peg.3637_org1 | -
DM_atp_c__org2: Demand for ATP, Cytosolic | ATP + H2O → ADP + H+ + phosphate | c org2 | - | - | -
EX_15dap(e)_org2: 1,5-Diaminopentane exchange | 1,5-Diaminopentane [e org2] ⇌ 1,5-Diaminopentane [community] | several | - | - | -
EX_2ddglcn(e)_org2: 2-Dehydro-3-deoxy-D-gluconate exchange | 2-Dehydro-3-deoxy-D-gluconate [e org2] ⇌ 2-Dehydro-3-deoxy-D-gluconate [community] | several | - | - | -
EX_3hpppn(e)_org2: 3-(3-hydroxy-phenyl)propionate exchange | 3-(3-hydroxy-phenyl)propionate [e org2] ⇌ 3-(3-hydroxy-phenyl)propionate [community] | several | - | - | -
EX_4hbz(e)_org2: 4-Hydroxybenzoate exchange | 4-hydroxybenzoate [e org2] ⇌ 4-hydroxybenzoate [community] | several | - | - | -
EX_4hoxpacd(e)_org2: 4-Hydroxyphenylacetaldehyde exchange | (4-hydroxyphenyl)acetaldehyde [e org2] ⇌ (4-hydroxyphenyl)acetaldehyde [community] | several | - | - | -
EX_Lcyst(e)_org2: L-cysteate exchange | L-cysteate(1-) [e org2] ⇌ L-cysteate(1-) [community] | several | - | - | -
EX_acac(e)_org2: Acetoacetate exchange | acetoacetate [e org2] ⇌ acetoacetate [community] | several | - | - | -
EX_acald(e)_org2: Acetaldehyde exchange | acetaldehyde [e org2] ⇌ acetaldehyde [community] | several | - | - | -
EX_akg(e)_org2: 2-Oxoglutarate exchange | 2-Oxoglutarate [e org2] ⇌ 2-Oxoglutarate [community] | several | - | - | -
EX_ala_D(e)_org2: D-Alanine exchange | D-alanine [e org2] ⇌ D-alanine [community] | several | - | - | -
EX_ala_L(e)_org2: exchange reaction for L-alanine | L-alanine [e org2] ⇌ L-alanine [community] | several | - | - | -
EX_alaasp(e)_org2: L-alanyl-L-aspartate exchange | L-alanyl-L-aspartate [e org2] ⇌ L-alanyl-L-aspartate [community] | several | - | - | -
EX_alagln(e)_org2: L-alanyl-L-glutamine exchange | L-alanyl-L-glutamine [e org2] ⇌ L-alanyl-L-glutamine [community] | several | - | - | -
EX_alaglu(e)_org2: L-alanyl-L-glutamate exchange | L-alanyl-L-glutamate [e org2] ⇌ L-alanyl-L-glutamate [community] | several | - | - | -
EX_alagly(e)_org2: L-alanylglycine exchange | L-alanylglycine [e org2] ⇌ L-alanylglycine [community] | several | - | - | -
EX_alahis(e)_org2: L-alanyl-L-histidine exchange | L-alanyl-L-histidine [e org2] ⇌ L-alanyl-L-histidine [community] | several | - | - | -
EX_alaleu(e)_org2: L-alanyl-L-leucine exchange | L-alanyl-L-leucine [e org2] ⇌ L-alanyl-L-leucine [community] | several | - | - | -
EX_alathr(e)_org2: L-alanyl-L-threonine exchange | L-alanyl-L-threonine [e org2] ⇌ L-alanyl-L-threonine [community] | several | - | - | -
EX_alltn(e)_org2: Allantoin exchange | Allantoin [e org2] ⇌ Allantoin [community] | several | - | - | -
EX_arbt(e)_org2: Arbutin exchange | Arbutin [e org2] ⇌ Arbutin [community] | several | - | - | -
EX_aso3(e)_org2: arsenite exchange | arsenite [e org2] ⇌ arsenite [community] | several | - | - | -
EX_aso4(e)_org2: Arsenate exchange | arsenate [e org2] ⇌ arsenate [community] | several | - | - | -
EX_asp_L(e)_org2: L-Aspartate exchange | L-aspartate(1-) [e org2] ⇌ L-aspartate(1-) [community] | several | - | - | -
EX_but(e)_org2: Butyrate (n-C4:0) exchange | butyrate [e org2] ⇌ butyrate [community] | several | - | - | -
EX_butso3(e)_org2: butanesulfonate exchange | butanesulfonate [e org2] ⇌ butanesulfonate [community] | several | - | - | -
EX_chol(e)_org2: exchange reaction for Choline | Choline [e org2] ⇌ Choline [community] | several | - | - | -
EX_cinnm(e)_org2: trans-Cinnamate exchange | trans-Cinnamate [e org2] ⇌ trans-Cinnamate [community] | several | - | - | -
EX_co2(e)_org2: CO2 exchange | CO2 [e org2] ⇌ CO2 [community] | several | - | - | -
EX_crn(e)_org2: exchange reaction for L-Carnitine | L-Carnitine [e org2] ⇌ L-Carnitine [community] | several | - | - | -
EX_csn(e)_org2: Cytosine exchange | cytosine [e org2] ⇌ cytosine [community] | several | - | - | -
EX_cynt(e)_org2: Cyanate exchange | Cyanate [e org2] ⇌ Cyanate [community] | several | - | - | -
EX_dhcinnm(e)_org2: 2,3-dihydroxicinnamic acid exchange | 2,3-dihydroxicinnamic acid [e org2] ⇌ 2,3-dihydroxicinnamic acid [community] | several | - | - | -
EX_dhpppn(e)_org2: 3-(2,3-Dihydroxyphenyl)propanoate exchange | 3-(2,3-Dihydroxyphenyl)propanoate [e org2] ⇌ 3-(2,3-Dihydroxyphenyl)propanoate [community] | several | - | - | -
EX_dms(e)_org2: Dimethyl sulfide exchange | Dimethyl sulfide [e org2] ⇌ Dimethyl sulfide [community] | several | - | - | -
EX_dmso(e)_org2: Dimethyl sulfoxide exchange | Dimethyl sulfoxide [e org2] ⇌ Dimethyl sulfoxide [community] | several | - | - | -
EX_drib(e)_org2: Deoxyribose exchange | 2-deoxy-D-ribose [e org2] ⇌ 2-deoxy-D-ribose [community] | several | - | - | -
EX_etha(e)_org2: Ethanolamine exchange | etha [e org2] ⇌ etha [community] | several | - | - | -
EX_ethso3(e)_org2: ethanesulfonate exchange | ethanesulfonate [e org2] ⇌ ethanesulfonate [community] | several | - | - | -
EX_etoh(e)_org2: Ethanol exchange | ethanol [e org2] ⇌ ethanol [community] | several | - | - | -
EX_fecrm(e)_org2: Ferrichrome exchange | Ferrichrome [e org2] ⇌ Ferrichrome [community] | several | - | - | -
EX_fuc1p_L(e)_org2: L-Fucose 1-phosphate exchange | L-Fucose 1-phosphate [e org2] ⇌ L-Fucose 1-phosphate [community] | several | - | - | -
EX_fum(e)_org2: exchange reaction for fumarate | Fumarate [e org2] ⇌ Fumarate [community] | several | - | - | -
EX_g6p(e)_org2: D-Glucose 6-phosphate exchange | D-Glucose 6-phosphate [e org2] ⇌ D-Glucose 6-phosphate [community] | several | - | - | -
EX_galct_D(e)_org2: D-Galactarate exchange | D-Galactarate [e org2] ⇌ D-Galactarate [community] | several | - | - | -
EX_galctn_D(e)_org2: D-Galactonate exchange | D-Galactonate [e org2] ⇌ D-Galactonate [community] | several | - | - | -